A KEGG organism pathway
Organism: Alcaligenes faecalis ZD02 (Prokaryotes > Bacteria > Betaproteobacteria > Alcaligenes) (part 7 of 8)
Derived from the reference map by orthology, which does not show that the pathway is active here.

[Further reactions]
Hypoxanthine <=> Adenine. Adenine + H2O <=> Hypoxanthine + Ammonia (R01244, EC 3.5.4.2). Catalysed by adenine deaminase: UZ73_05620.
Dimethylallyl diphosphate <=> tRNA containing 6-isopentenyladenosine. Dimethylallyl diphosphate + tRNA adenine <=> Diphosphate + tRNA containing 6-isopentenyladenosine (R01122, EC 2.5.1.75). Catalysed by tRNA dimethylallyltransferase: UZ73_06440.
3-Methyl-2-oxobutanoic acid <=> L-Valine. L-Valine + Pyruvate <=> 3-Methyl-2-oxobutanoic acid + L-Alanine (R01215, EC 2.6.1.66). Catalysed by alanine-synthesizing transaminase: UZ73_02475.
D-Fructose 1-phosphate <=> Glycerone phosphate. D-Fructose 1-phosphate <=> Glycerone phosphate + D-Glyceraldehyde (R02568, EC 4.1.2.13). Catalysed by fructose-bisphosphate aldolase, class II: UZ73_06930.
D-Mannose <=> D-Mannose 6-phosphate. Protein N(pi)-phospho-L-histidine + D-Mannose <=> Protein histidine + D-Mannose 6-phosphate (R02630, EC 2.7.1.191). Catalysed by mannose PTS system EIIA component: UZ73_17995.
CTP <=> CMP. CTP + H2O <=> CMP + Diphosphate (R00515, EC 3.6.1.-). Catalysed by nucleoside triphosphate pyrophosphatase: UZ73_02955.
CMP <=> Cytidine. CMP + H2O <=> Cytidine + Orthophosphate (R00511, EC 3.1.3.5). Catalysed by 5'-nucleotidase: UZ73_10435; 5'/3'-nucleotidase: UZ73_00825.
CDP <=> CMP. ATP + CMP <=> ADP + CDP (R00512, EC 2.7.4.25). Catalysed by CMP/dCMP kinase: UZ73_02380.
dCTP <=> dUTP. dCTP + H2O <=> dUTP + Ammonia (R02325, EC 3.5.4.13). Catalysed by dCTP deaminase: dcd (UZ73_07915).
dUTP <=> UTP. UTP + Formate <=> dUTP + CO2 + H2O (R11635, EC 1.1.98.6). Catalysed by ribonucleoside-triphosphate reductase (formate): UZ73_09290.
CTP <=> dCTP. CTP + Formate <=> dCTP + CO2 + H2O (R11636, EC 1.1.98.6). Catalysed by ribonucleoside-triphosphate reductase (formate): UZ73_09290.
D-Lysine <=> 6-Amino-2-oxohexanoate. D-Lysine + 2-Oxo acid <=> 6-Amino-2-oxohexanoate + D-Amino acid (R02851, EC 2.6.1.21). Catalysed by D-alanine transaminase: UZ73_09410.
L-Pipecolate <=> Delta1-Piperideine-2-carboxylate. L-Pipecolate + NAD+ <=> Delta1-Piperideine-2-carboxylate + NADH + H+ (R02201, EC 1.5.1.1). Catalysed by 1-piperideine-2-carboxylate/1-pyrroline-2-carboxylate reductase [NAD(P)H]: UZ73_14790.
D-Serine <=> Pyruvate. D-Serine <=> Pyruvate + Ammonia (R00221, EC 4.3.1.18). Catalysed by D-serine dehydratase: UZ73_18290.
L-Serine <=> Dehydroalanine. L-Serine <=> Dehydroalanine + H2O (R00590, EC 4.3.1.17). Catalysed by L-serine/L-threonine ammonia-lyase: UZ73_10895.
L-Serine <=> 5,10-Methylenetetrahydromethanopterin. L-Serine + 5,6,7,8-Tetrahydromethanopterin <=> 5,10-Methylenetetrahydromethanopterin + Glycine + H2O (R09099, EC 2.1.2.1). Catalysed by glycine hydroxymethyltransferase: glyA, UZ73_04430.
D-Glycerate <=> 2-Hydroxy-3-oxopropanoate. D-Glycerate + NAD+ <=> 2-Hydroxy-3-oxopropanoate + NADH + H+ (R01745, EC 1.1.1.60). Catalysed by 2-hydroxy-3-oxopropionate reductase: UZ73_07835.
D-Glycerate <=> 2-Hydroxy-3-oxopropanoate. D-Glycerate + NADP+ <=> 2-Hydroxy-3-oxopropanoate + NADPH + H+ (R01747, EC 1.1.1.60). Catalysed by 2-hydroxy-3-oxopropionate reductase: UZ73_07835.
N-Acetyl-D-glucosamine <=> N-Acetyl-alpha-D-glucosamine 1-phosphate. N-Acetyl-D-glucosamine + ATP <=> N-Acetyl-alpha-D-glucosamine 1-phosphate + ADP (R08968, EC 2.7.1.162, 2.7.1.-). Catalysed by N-acetylmuramate 1-kinase: UZ73_06565.
Chitobiose <=> N-Acetyl-D-glucosamine. Chitobiose + H2O <=> 2 N-Acetyl-D-glucosamine (R00022, EC 3.2.1.52). Catalysed by beta-N-acetylhexosaminidase: UZ73_02215.
Uroporphyrinogen I <=> Coproporphyrinogen I. Uroporphyrinogen I <=> Coproporphyrinogen I + 4 CO2 (R04972, EC 4.1.1.37). Catalysed by uroporphyrinogen decarboxylase: UZ73_08855.
Heme <=> Heme O. Heme + H2O + trans,trans-Farnesyl diphosphate <=> Heme O + Diphosphate (R07411, EC 2.5.1.141). Catalysed by heme o synthase: UZ73_11700.
Heme O <=> Heme A. Heme O + H2O + 2 Acceptor <=> Heme A + 2 Reduced acceptor (R07412, EC 1.17.99.9). Catalysed by heme a synthase: UZ73_11705.
L-Proline <=> 1-Pyrroline-2-carboxylate. L-Proline + NAD+ <=> 1-Pyrroline-2-carboxylate + NADH + H+ (R01246, EC 1.5.1.1). Catalysed by 1-piperideine-2-carboxylate/1-pyrroline-2-carboxylate reductase [NAD(P)H]: UZ73_14790.
L-Proline <=> 1-Pyrroline-2-carboxylate. L-Proline + NADP+ <=> 1-Pyrroline-2-carboxylate + NADPH + H+ (R01249, EC 1.5.1.1). Catalysed by 1-piperideine-2-carboxylate/1-pyrroline-2-carboxylate reductase [NAD(P)H]: UZ73_14790.
Hydroxyproline <=> L-1-Pyrroline-3-hydroxy-5-carboxylate. Hydroxyproline + NAD+ <=> L-1-Pyrroline-3-hydroxy-5-carboxylate + NADH + H+ (R03291, EC 1.5.1.2). Catalysed by pyrroline-5-carboxylate reductase: UZ73_18670.
Hydroxyproline <=> L-1-Pyrroline-3-hydroxy-5-carboxylate. Hydroxyproline + NADP+ <=> L-1-Pyrroline-3-hydroxy-5-carboxylate + NADPH + H+ (R03293, EC 1.5.1.2). Catalysed by pyrroline-5-carboxylate reductase: UZ73_18670.
alpha-D-Ribose 1-phosphate <=> D-Ribose 5-phosphate (R01057, EC 5.4.2.2). Catalysed by phosphomannomutase / phosphoglucomutase: UZ73_07745.
UMP <=> UTP. UTP + H2O <=> UMP + Diphosphate (R00662, EC 3.6.1.-). Catalysed by nucleoside triphosphate pyrophosphatase: UZ73_02955.
UMP <=> Uridine. UMP + H2O <=> Uridine + Orthophosphate (R00963, EC 3.1.3.5). Catalysed by 5'-nucleotidase: UZ73_10435; 5'/3'-nucleotidase: UZ73_00825.
UMP <=> Uracil. UMP + Diphosphate <=> Uracil + 5-Phospho-alpha-D-ribose 1-diphosphate (R00966, EC 2.4.2.9). Catalysed by uracil phosphoribosyltransferase: upp (UZ73_07085).
Thiamin diphosphate <=> Thiamin monophosphate. Thiamin diphosphate + H2O <=> Thiamin monophosphate + Orthophosphate (R00615, EC 3.6.1.-). Catalysed by ribosome biogenesis GTPase / thiamine phosphate phosphatase: UZ73_02280.
Thiamin diphosphate <=> Thiamin triphosphate. Thiamin diphosphate + ADP <=> Thiamin triphosphate + AMP (R11319, EC 2.7.4.3). Catalysed by adenylate kinase: UZ73_16575.
1-Phosphatidyl-D-myo-inositol <=> Inositol 1-phosphate. 1-Phosphatidyl-D-myo-inositol + H2O <=> Inositol 1-phosphate + 1,2-Diacyl-sn-glycerol (R03332, EC 3.1.4.3). Catalysed by phospholipase C: UZ73_04560, UZ73_14080.
Inositol 1-phosphate <=> myo-Inositol. Inositol 1-phosphate + H2O <=> myo-Inositol + Orthophosphate (R01185, EC 3.1.3.25). Catalysed by myo-inositol-1(or 4)-monophosphatase: UZ73_05810, UZ73_06625.
Menaquinone <=> Menaquinol. Menaquinone + H+ + NADH <=> Menaquinol + NAD+ (R02964, EC 1.6.5.2). Catalysed by NAD(P)H dehydrogenase (quinone): UZ73_05640.
2-Polyprenyl-6-methoxyphenol <=> 2-Polyprenyl-6-methoxy-1,4-benzoquinone. 2-Polyprenyl-6-methoxyphenol + Oxygen <=> 2-Polyprenyl-6-methoxy-1,4-benzoquinone + H2O (R08773, EC 1.14.13.-). Catalysed by 2-octaprenyl-6-methoxyphenol hydroxylase: UZ73_04775.
2-Polyprenyl-6-methoxy-1,4-benzoquinone <=> 2-Polyprenyl-3-methyl-6-methoxy-1,4-benzoquinone. 2-Polyprenyl-6-methoxy-1,4-benzoquinone + S-Adenosyl-L-methionine <=> 2-Polyprenyl-3-methyl-6-methoxy-1,4-benzoquinone + S-Adenosyl-L-homocysteine (R08774). Catalysed by demethylmenaquinone methyltransferase / 2-methoxy-6-polyprenyl-1,4-benzoquinol methylase: UZ73_13250.
2-Polyprenyl-3-methyl-6-methoxy-1,4-benzoquinone <=> 2-Polyprenyl-3-methyl-5-hydroxy-6-methoxy-1,4-benzoquinone. 2-Polyprenyl-3-methyl-6-methoxy-1,4-benzoquinone + Reduced acceptor + Oxygen <=> 2-Polyprenyl-3-methyl-5-hydroxy-6-methoxy-1,4-benzoquinone + Acceptor + H2O (R08775, EC 1.14.13.-). Catalysed by 3-demethoxyubiquinol 3-hydroxylase: UZ73_07855.
Links Ubiquinol and Ubiquinone. 2 Ubiquinol + Oxygen + 4 H+ <=> 2 Ubiquinone + 2 H2O + 4 H+ (R11325, EC 7.1.1.7). Catalysed by cytochrome bd ubiquinol oxidase subunit I: UZ73_06785, UZ73_13170; cytochrome bd ubiquinol oxidase subunit II: UZ73_06780, UZ73_13175.
meso-2,6-Diaminoheptanedioate <=> UDP-N-acetylmuramoyl-L-alanyl-gamma-D-glutamyl-meso-2,6-diaminopimelate. ATP + UDP-N-acetylmuramoyl-L-alanyl-D-glutamate + meso-2,6-Diaminoheptanedioate <=> ADP + Orthophosphate + UDP-N-acetylmuramoyl-L-alanyl-gamma-D-glutamyl-meso-2,6-diaminopimelate (R02788, EC 6.3.2.13). Catalysed by MurE/MurF fusion protein: UZ73_06720.
UDP-N-acetylmuramoyl-L-alanyl-gamma-D-glutamyl-meso-2,6-diaminopimelate <=> UDP-N-acetylmuramoyl-L-alanyl-D-glutamyl-6-carboxy-L-lysyl-D-alanyl-D-alanine. ATP + UDP-N-acetylmuramoyl-L-alanyl-gamma-D-glutamyl-meso-2,6-diaminopimelate + D-Alanyl-D-alanine <=> ADP + Orthophosphate + UDP-N-acetylmuramoyl-L-alanyl-D-glutamyl-6-carboxy-L-lysyl-D-alanyl-D-alanine (R04617, EC 6.3.2.10). Catalysed by MurE/MurF fusion protein: UZ73_06720.
UDP-N-acetylmuramoyl-L-alanyl-D-glutamyl-6-carboxy-L-lysyl-D-alanyl-D-alanine <=> Undecaprenyl-diphospho-N-acetylmuramoyl-L-alanyl-D-glutamyl-meso-2,6-diaminopimeloyl-D-alanyl-D-alanine. UDP-N-acetylmuramoyl-L-alanyl-D-glutamyl-6-carboxy-L-lysyl-D-alanyl-D-alanine + di-trans,poly-cis-Undecaprenyl phosphate <=> UMP + Undecaprenyl-diphospho-N-acetylmuramoyl-L-alanyl-D-glutamyl-meso-2,6-diaminopimeloyl-D-alanyl-D-alanine (R05630, EC 2.7.8.13). Catalysed by phospho-N-acetylmuramoyl-pentapeptide-transferase: UZ73_06715.
Undecaprenyl-diphospho-N-acetylmuramoyl-L-alanyl-D-glutamyl-meso-2,6-diaminopimeloyl-D-alanyl-D-alanine <=> Undecaprenyl-diphospho-N-acetylmuramoyl-(N-acetylglucosamine)-L-alanyl-D-glutamyl-meso-2,6-diaminopimeloyl-D-alanyl-D-alanine. Undecaprenyl-diphospho-N-acetylmuramoyl-L-alanyl-D-glutamyl-meso-2,6-diaminopimeloyl-D-alanyl-D-alanine + UDP-N-acetyl-alpha-D-glucosamine <=> Undecaprenyl-diphospho-N-acetylmuramoyl-(N-acetylglucosamine)-L-alanyl-D-glutamyl-meso-2,6-diaminopimeloyl-D-alanyl-D-alanine + UDP (R05032, EC 2.4.1.227). Catalysed by UDP-N-acetylglucosamine--N-acetylmuramyl-(pentapeptide) pyrophosphoryl-undecaprenol N-acetylglucosamine transferase: UZ73_06700.
UDP-glucose <=> alpha,alpha'-Trehalose 6-phosphate. UDP-glucose + alpha-D-Glucose 6-phosphate <=> UDP + alpha,alpha'-Trehalose 6-phosphate (R02737, EC 2.4.1.15). Catalysed by trehalose 6-phosphate synthase: UZ73_14360.
alpha,alpha'-Trehalose 6-phosphate <=> alpha,alpha-Trehalose. alpha,alpha'-Trehalose 6-phosphate + H2O <=> alpha,alpha-Trehalose + Orthophosphate (R02778, EC 3.1.3.12). Catalysed by trehalose 6-phosphate phosphatase: UZ73_14340.
D-Glucuronolactone <=> D-Glucarate. D-Glucuronolactone + NAD+ + 2 H2O <=> D-Glucarate + NADH + H+ (R02957, EC 1.2.1.3). Catalysed by aldehyde dehydrogenase (NAD+): UZ73_06945.
2,5-Dioxopentanoate <=> 2-Oxoglutarate. 2,5-Dioxopentanoate + NAD+ + H2O <=> 2-Oxoglutarate + NADH + H+ (R11768, EC 1.2.1.-). Catalysed by alpha-ketoglutaric semialdehyde dehydrogenase: UZ73_11440.
Toluate <=> cis-1,2-Dihydroxy-4-methylcyclohexa-3,5-diene-1-carboxylate. Toluate + Oxygen + NADPH + H+ <=> cis-1,2-Dihydroxy-4-methylcyclohexa-3,5-diene-1-carboxylate + NADP+ (R05291, EC 1.14.12.-). Catalysed by benzoate/toluate 1,2-dioxygenase subunit alpha: UZ73_17865; benzoate/toluate 1,2-dioxygenase subunit beta: UZ73_16150, UZ73_17870; benzoate/toluate 1,2-dioxygenase reductase component: UZ73_17875.
cis-1,2-Dihydroxy-4-methylcyclohexa-3,5-diene-1-carboxylate <=> 4-Methylcatechol. cis-1,2-Dihydroxy-4-methylcyclohexa-3,5-diene-1-carboxylate + NADP+ <=> 4-Methylcatechol + CO2 + NADPH + H+ (R05293, EC 1.3.1.67). Catalysed by dihydroxycyclohexadiene carboxylate dehydrogenase: benD.
Indole-3-acetaldehyde <=> Indole-3-acetate. Indole-3-acetaldehyde + NAD+ + H2O <=> Indole-3-acetate + NADH + H+ (R02678, EC 1.2.1.3). Catalysed by aldehyde dehydrogenase (NAD+): UZ73_06945.
(Indol-3-yl)acetamide <=> Indole-3-acetate. (Indol-3-yl)acetamide + H2O <=> Indole-3-acetate + Ammonia (R03096, EC 3.5.1.4, 3.5.1.-). Catalysed by amidase: UZ73_00365, UZ73_09790; indoleacetamide hydrolase: UZ73_14930.
3-Indoleacetonitrile <=> Indole-3-acetate. 3-Indoleacetonitrile + 2 H2O <=> Indole-3-acetate + Ammonia (R03093, EC 3.5.5.1). Catalysed by nitrilase: UZ73_10375, UZ73_12600.
4-Hydroxybenzoyl-CoA <=> 4-Hydroxybenzoate. 4-Hydroxybenzoyl-CoA + H2O <=> 4-Hydroxybenzoate + CoA (R01301, EC 3.1.2.23). Catalysed by 4-hydroxybenzoyl-CoA thioesterase: UZ73_10395.
Phenylacetyl-CoA <=> Phenylacetic acid. Phenylacetyl-CoA + H2O <=> Phenylacetic acid + CoA (R09840, EC 3.1.2.-). Catalysed by acyl-CoA thioesterase: UZ73_02230.
3-Oxoadipyl-CoA <=> 3-Oxoadipate. Succinyl-CoA + 3-Oxoadipate <=> Succinate + 3-Oxoadipyl-CoA (R02990, EC 2.8.3.6). Catalysed by 3-oxoadipate CoA-transferase, alpha subunit: UZ73_17540; 3-oxoadipate CoA-transferase, beta subunit: UZ73_17545.
3,4-Dihydroxyphenylacetaldehyde <=> 3,4-Dihydroxyphenylacetate. 3,4-Dihydroxyphenylacetaldehyde + NAD+ + H2O <=> 3,4-Dihydroxyphenylacetate + NADH + H+ (R03300, EC 1.2.1.39). Catalysed by phenylacetaldehyde dehydrogenase: UZ73_08900.
L-Formylkynurenine <=> Formylanthranilate. L-Formylkynurenine + H2O <=> Formylanthranilate + L-Alanine (R03936, EC 3.7.1.3). Catalysed by kynureninase: UZ73_08295.
Anthranilate <=> L-Kynurenine. L-Kynurenine + H2O <=> Anthranilate + L-Alanine (R00987, EC 3.7.1.3). Catalysed by kynureninase: UZ73_08295.
3-Hydroxyanthranilate <=> Cinnavalininate. 2 3-Hydroxyanthranilate + 4 Oxygen <=> Cinnavalininate + 2 Superoxide + 2 Hydrogen peroxide + 2 H+ (R02670, EC 1.11.1.6). Catalysed by catalase: UZ73_02455, UZ73_10755.
Nicotinate D-ribonucleotide <=> Nicotinate. Nicotinate D-ribonucleotide + Diphosphate + ADP + Orthophosphate <=> Nicotinate + 5-Phospho-alpha-D-ribose 1-diphosphate + ATP + H2O + H+ (R01724, EC 6.3.4.21). Catalysed by nicotinate phosphoribosyltransferase: UZ73_03420.
Nicotinate D-ribonucleotide <=> Deamino-NAD+. Deamino-NAD+ + H2O <=> AMP + Nicotinate D-ribonucleotide (R03004, EC 3.6.1.22). Catalysed by NAD+ diphosphatase: UZ73_18545.
Nicotinate D-ribonucleotide <=> Nicotinate D-ribonucleoside. Nicotinate D-ribonucleotide + H2O <=> Nicotinate D-ribonucleoside + Orthophosphate (R03346, EC 3.1.3.5). Catalysed by 5'-nucleotidase: UZ73_10435; 5'/3'-nucleotidase: UZ73_00825.
NAD+ <=> NADP+. ATP + NAD+ <=> ADP + NADP+ (R00104, EC 2.7.1.23). Catalysed by NAD+ kinase: ppnK (UZ73_03980).
NAD+ <=> NADP+. NADPH + NAD+ + H+ <=> NADP+ + NADH + H+ (R13176, EC 7.1.1.1). Catalysed by proton-translocating NAD(P)+ transhydrogenase subunit alpha: UZ73_05695, UZ73_05700; proton-translocating NAD(P)+ transhydrogenase subunit beta: UZ73_05690.
dGDP <=> dGTP. dGTP + Pyruvate <=> dGDP + Phosphoenolpyruvate (R01858, EC 2.7.1.40). Catalysed by pyruvate kinase: UZ73_07850.
dGDP <=> dGMP. ATP + dGMP <=> ADP + dGDP (R02090, EC 2.7.4.8). Catalysed by guanylate kinase: UZ73_00710.
dCDP <=> dCMP. ATP + dCMP <=> ADP + dCDP (R01665, EC 2.7.4.25). Catalysed by CMP/dCMP kinase: UZ73_02380.
L-Alanine <=> D-Alanine (R00401, EC 5.1.1.1). Catalysed by alanine racemase: UZ73_05020.
(1R,6S)-1,6-Dihydroxycyclohexa-2,4-diene-1-carboxylate <=> Benzoate. Benzoate + NADPH + H+ + Oxygen <=> (1R,6S)-1,6-Dihydroxycyclohexa-2,4-diene-1-carboxylate + NADP+ (R05622, EC 1.14.12.10). Catalysed by benzoate/toluate 1,2-dioxygenase subunit alpha: UZ73_17865; benzoate/toluate 1,2-dioxygenase subunit beta: UZ73_16150, UZ73_17870; benzoate/toluate 1,2-dioxygenase reductase component: UZ73_17875.
2,3-Dihydroxytoluene <=> 2-Hydroxy-6-keto-2,4-heptadienoate. 2,3-Dihydroxytoluene + Oxygen <=> 2-Hydroxy-6-keto-2,4-heptadienoate (R04089, EC 1.13.11.2). Catalysed by catechol 2,3-dioxygenase: UZ73_18530.
Formate <=> CO2. Formate + NAD+ <=> H+ + CO2 + NADH (R00519, EC 1.17.1.9). Catalysed by formate dehydrogenase major subunit: UZ73_07325, UZ73_12550, UZ73_12555; formate dehydrogenase iron-sulfur subunit: UZ73_04125, UZ73_07320, UZ73_12545; formate dehydrogenase subunit delta: UZ73_07335; formate dehydrogenase subunit gamma: UZ73_04130, UZ73_07315, UZ73_12540.
4-Guanidinobutanamide <=> 4-Guanidinobutanoate. 4-Guanidinobutanamide + H2O <=> 4-Guanidinobutanoate + Ammonia (R03180, EC 3.5.1.4). Catalysed by amidase: UZ73_00365, UZ73_09790.
D-Arginine <=> 5-Guanidino-2-oxopentanoate. D-Arginine + 2-Oxo acid <=> 5-Guanidino-2-oxopentanoate + D-Amino acid (R02924, EC 2.6.1.21). Catalysed by D-alanine transaminase: UZ73_09410.
Indole <=> L-Tryptophan. L-Serine + Indole <=> L-Tryptophan + H2O (R00674, EC 4.2.1.20). Catalysed by tryptophan synthase alpha chain: UZ73_03400; tryptophan synthase beta chain: UZ73_03405.
Pyridoxal phosphate <=> Pyridoxamine phosphate. Pyridoxamine phosphate + H2O + Oxygen <=> Pyridoxal phosphate + Ammonia + Hydrogen peroxide (R00277, EC 1.4.3.5). Catalysed by pyridoxamine 5'-phosphate oxidase: UZ73_06865.
Pyridoxamine phosphate <=> Pyridoxamine. ATP + Pyridoxamine <=> ADP + Pyridoxamine phosphate (R02493, EC 2.7.1.35). Catalysed by pyridoxine kinase: pdxK.
Tryptamine <=> Indole-3-acetaldehyde. Tryptamine + H2O + Oxygen <=> Indole-3-acetaldehyde + Ammonia + Hydrogen peroxide (R02173, EC 1.4.3.4). Catalysed by monoamine oxidase: UZ73_06080.
dTTP <=> dTMP. dTTP + H2O <=> dTMP + Diphosphate (R11323, EC 3.6.1.-). Catalysed by nucleoside triphosphate pyrophosphatase: UZ73_02955.
Thymidine <=> dTMP. dTMP + H2O <=> Thymidine + Orthophosphate (R01569, EC 3.1.3.5). Catalysed by 5'-nucleotidase: UZ73_10435; 5'/3'-nucleotidase: UZ73_00825.
Toluene <=> o-Cresol. Toluene + Oxygen + NADH + H+ <=> o-Cresol + NAD+ + H2O (R03560, EC 1.14.13.243). Catalysed by phenol/toluene 2-monooxygenase (NADH) P3/A3: UZ73_17845; phenol/toluene 2-monooxygenase (NADH) P1/A1: UZ73_17835; phenol/toluene 2-monooxygenase (NADH) P2/A2: UZ73_17840; phenol/toluene 2-monooxygenase (NADH) P4/A4: UZ73_17850; phenol/toluene 2-monooxygenase (NADH) P5/A5: UZ73_17855; phenol/toluene 2-monooxygenase (NADH) P0/A0: UZ73_17830.
o-Cresol <=> 2,3-Dihydroxytoluene. o-Cresol + Oxygen + NADH + H+ <=> 2,3-Dihydroxytoluene + NAD+ + H2O (R03608, EC 1.14.13.243). Catalysed by phenol/toluene 2-monooxygenase (NADH) P3/A3: UZ73_17845; phenol/toluene 2-monooxygenase (NADH) P1/A1: UZ73_17835; phenol/toluene 2-monooxygenase (NADH) P2/A2: UZ73_17840; phenol/toluene 2-monooxygenase (NADH) P4/A4: UZ73_17850; phenol/toluene 2-monooxygenase (NADH) P5/A5: UZ73_17855; phenol/toluene 2-monooxygenase (NADH) P0/A0: UZ73_17830.
7,8-Diaminononanoate <=> 8-Amino-7-(carboxyamino)nonanoate. 7,8-Diaminononanoate + CO2 <=> 8-Amino-7-(carboxyamino)nonanoate (R12933, EC 6.3.3.3). Catalysed by dethiobiotin synthetase: UZ73_05970.
3-Hydroxypimeloyl-CoA <=> 3-Oxopimeloyl-CoA. 3-Hydroxypimeloyl-CoA + NAD+ <=> 3-Oxopimeloyl-CoA + NADH + H+ (R05305, EC 1.1.1.35). Catalysed by 3-hydroxyacyl-CoA dehydrogenase / enoyl-CoA hydratase / 3-hydroxybutyryl-CoA epimerase: UZ73_11105; 3-hydroxyacyl-CoA dehydrogenase: UZ73_12195.
3-Oxopimeloyl-CoA <=> Glutaryl-CoA. 3-Oxopimeloyl-CoA + CoA <=> Glutaryl-CoA + Acetyl-CoA (R05586, EC 2.3.1.16). Catalysed by acetyl-CoA acyltransferase: UZ73_12200.
Biotin <=> Biotinyl-5'-AMP. ATP + Biotin <=> Diphosphate + Biotinyl-5'-AMP (R01074, EC 6.3.4.15). Catalysed by BirA family transcriptional regulator, biotin operon repressor / biotin---[acetyl-CoA-carboxylase] ligase: UZ73_09425.
Biotinyl-5'-AMP <=> Holo-[carboxylase]. Biotinyl-5'-AMP + Apo-[carboxylase] <=> AMP + Holo-[carboxylase] (R05145, EC 6.3.4.15). Catalysed by BirA family transcriptional regulator, biotin operon repressor / biotin---[acetyl-CoA-carboxylase] ligase: UZ73_09425.
(S)-Ureidoglycine <=> (S)-Ureidoglycolate. (S)-Ureidoglycine + H2O <=> (S)-Ureidoglycolate + Ammonia (R05554, EC 3.5.3.26). Catalysed by (S)-ureidoglycine aminohydrolase: UZ73_07955.
(S)-Ureidoglycolate <=> Urea. (S)-Ureidoglycolate <=> Glyoxylate + Urea (R00776, EC 4.3.2.3). Catalysed by ureidoglycolate lyase: UZ73_07490, UZ73_07795.
HCO3- <=> CO2. HCO3- + H+ <=> CO2 + H2O (R10092, EC 4.2.1.1). Catalysed by carbonic anhydrase: UZ73_07500.
S-Adenosyl-L-homocysteine <=> S-Inosyl-L-homocysteine. S-Adenosyl-L-homocysteine + H2O <=> S-Inosyl-L-homocysteine + Ammonia (R00193, EC 3.5.4.28). Catalysed by 5-methylthioadenosine/S-adenosylhomocysteine deaminase: UZ73_08960, UZ73_13855, UZ73_17910.
Tetrahydrobiopterin <=> 7,8-Dihydrobiopterin. Tetrahydrobiopterin + NADP+ <=> 7,8-Dihydrobiopterin + NADPH + H+ (R11765, EC 1.5.1.3). Catalysed by dihydrofolate reductase: UZ73_07895.
O-Acetyl-L-serine <=> S-Sulfo-L-cysteine. O-Acetyl-L-serine + Thiosulfate <=> S-Sulfo-L-cysteine + Acetate (R03132, EC 2.5.1.144). Catalysed by S-sulfo-L-cysteine synthase (O-acetyl-L-serine-dependent): UZ73_02340.
Tyramine <=> 4-Hydroxyphenylacetaldehyde. Tyramine + H2O + Oxygen <=> 4-Hydroxyphenylacetaldehyde + Ammonia + Hydrogen peroxide (R02382, EC 1.4.3.4, 1.4.9.2). Catalysed by monoamine oxidase: UZ73_06080; aralkylamine dehydrogenase light chain: UZ73_08875; aralkylamine dehydrogenase heavy chain: UZ73_08890.
Ectoine <=> 5-Hydroxyectoine. Ectoine + 2-Oxoglutarate + Oxygen <=> 5-Hydroxyectoine + Succinate + CO2 (R08050, EC 1.14.11.55). Catalysed by ectoine hydroxylase: UZ73_02845.
Galactosylceramide <=> Sulfatide. Sulfatide + H2O <=> Galactosylceramide + Sulfate (R04856, EC 3.1.6.1). Catalysed by arylsulfatase: UZ73_15370.
Reduced FMN <=> FMN. Reduced FMN + NADP+ <=> FMN + NADPH + H+ (R05706, EC 1.5.1.38). Catalysed by FMN reductase: UZ73_10115.
Reduced FMN <=> Prenylated FMNH2. Dimethylallyl phosphate + Reduced FMN <=> Prenylated FMNH2 + Orthophosphate (R11225, EC 2.5.1.129). Catalysed by flavin prenyltransferase: UZ73_12805.
2-Hydroxyhepta-2,4-dienedioate <=> 2,4-Dihydroxyhept-2-enedioate. 2-Hydroxyhepta-2,4-dienedioate + H2O <=> 2,4-Dihydroxyhept-2-enedioate (R06897, EC 4.2.1.-). Catalysed by 2-oxo-hept-3-ene-1,7-dioate hydratase: UZ73_17130.
2-Oxohept-3-enedioate <=> 2,4-Dihydroxyhept-2-enedioate. 2-Oxohept-3-enedioate + H2O <=> 2,4-Dihydroxyhept-2-enedioate (R04132, EC 4.2.1.-). Catalysed by 2-oxo-hept-3-ene-1,7-dioate hydratase: UZ73_17130.
S-(Hydroxymethyl)glutathione <=> S-Formylglutathione. S-(Hydroxymethyl)glutathione + NAD+ <=> S-Formylglutathione + NADH + H+ (R06983, EC 1.1.1.284). Catalysed by S-(hydroxymethyl)glutathione dehydrogenase / alcohol dehydrogenase: UZ73_11670.
S-Formylglutathione <=> Formate. S-Formylglutathione + H2O <=> Formate + Glutathione (R00527, EC 3.1.2.12). Catalysed by S-formylglutathione hydrolase: UZ73_11675.
Molybdoenzyme molybdenum cofactor <=> Guanylyl molybdenum cofactor. Molybdoenzyme molybdenum cofactor + GTP <=> Guanylyl molybdenum cofactor + Diphosphate (R11581, EC 2.7.7.77). Catalysed by molybdenum cofactor guanylyltransferase: UZ73_07300.
Molybdoenzyme molybdenum cofactor <=> Cytidylyl molybdenum cofactor. Molybdoenzyme molybdenum cofactor + CTP <=> Cytidylyl molybdenum cofactor + Diphosphate (R11582, EC 2.7.7.76). Catalysed by molybdenum cofactor cytidylyltransferase: UZ73_14780.
Dopamine <=> 3,4-Dihydroxyphenylacetaldehyde. Dopamine + H2O + Oxygen <=> 3,4-Dihydroxyphenylacetaldehyde + Ammonia + Hydrogen peroxide (R04300, EC 1.4.3.4, 1.4.9.2). Catalysed by monoamine oxidase: UZ73_06080; aralkylamine dehydrogenase light chain: UZ73_08875; aralkylamine dehydrogenase heavy chain: UZ73_08890.
3-Methoxytyramine <=> 3-Methoxy-4-hydroxyphenylacetaldehyde. 3-Methoxytyramine + H2O + Oxygen <=> 3-Methoxy-4-hydroxyphenylacetaldehyde + Hydrogen peroxide + Ammonia (R04890, EC 1.4.3.4). Catalysed by monoamine oxidase: UZ73_06080.
5-Oxoproline <=> L-Glutamate. ATP + 5-Oxoproline + 2 H2O <=> ADP + Orthophosphate + L-Glutamate (R00251, EC 3.5.2.9). Catalysed by 5-oxoprolinase (ATP-hydrolysing) subunit A: UZ73_01810.
Propanoate <=> Propanoyl-CoA. ATP + Propanoate + CoA <=> AMP + Diphosphate + Propanoyl-CoA (R00925, EC 6.2.1.1). Catalysed by acetyl-CoA synthetase: UZ73_03200, UZ73_06130.
Propanoate <=> Propanoyl phosphate. ATP + Propanoate <=> ADP + Propanoyl phosphate (R01353, EC 2.7.2.1). Catalysed by acetate kinase: UZ73_14960.
myo-Inositol 4-phosphate <=> myo-Inositol. myo-Inositol 4-phosphate + H2O <=> myo-Inositol + Orthophosphate (R01186, EC 3.1.3.25). Catalysed by myo-inositol-1(or 4)-monophosphatase: UZ73_05810, UZ73_06625.
4-Aminobutyraldehyde <=> 4-Aminobutanoate. 4-Aminobutyraldehyde + NADP+ + H2O <=> 4-Aminobutanoate + NADPH + H+ (R01986, EC 1.2.1.3). Catalysed by aldehyde dehydrogenase (NAD+): UZ73_06945.
4-Aminobutyraldehyde <=> 4-Aminobutanoate. 4-Aminobutyraldehyde + NAD+ + H2O <=> 4-Aminobutanoate + NADH + H+ (R02549, EC 1.2.1.3). Catalysed by aldehyde dehydrogenase (NAD+): UZ73_06945.
Putrescine <=> N-Acetylputrescine. Acetyl-CoA + Putrescine <=> CoA + N-Acetylputrescine (R01154, EC 2.3.1.57). Catalysed by diamine N-acetyltransferase: UZ73_05040.
L-Noradrenaline <=> 3,4-Dihydroxymandelaldehyde. L-Noradrenaline + H2O + Oxygen <=> 3,4-Dihydroxymandelaldehyde + Ammonia + Hydrogen peroxide (R02532, EC 1.4.3.4). Catalysed by monoamine oxidase: UZ73_06080.
3,4-Dihydroxymandelaldehyde <=> L-Adrenaline. L-Adrenaline + H2O + Oxygen <=> 3,4-Dihydroxymandelaldehyde + Methylamine + Hydrogen peroxide (R02919, EC 1.4.3.4). Catalysed by monoamine oxidase: UZ73_06080.
L-Metanephrine <=> 3-Methoxy-4-hydroxyphenylglycolaldehyde. L-Metanephrine + H2O + Oxygen <=> 3-Methoxy-4-hydroxyphenylglycolaldehyde + Hydrogen peroxide + Methylamine (R04894, EC 1.4.3.4). Catalysed by monoamine oxidase: UZ73_06080.
3,4-Dihydroxymandelaldehyde <=> 3,4-Dihydroxyphenylethyleneglycol. 3,4-Dihydroxyphenylethyleneglycol + NAD+ <=> 3,4-Dihydroxymandelaldehyde + NADH + H+ (R04880, EC 1.1.1.1). Catalysed by S-(hydroxymethyl)glutathione dehydrogenase / alcohol dehydrogenase: UZ73_11670; alcohol dehydrogenase: UZ73_05560.
L-Normetanephrine <=> 3-Methoxy-4-hydroxyphenylglycolaldehyde. L-Normetanephrine + H2O + Oxygen <=> 3-Methoxy-4-hydroxyphenylglycolaldehyde + Ammonia + Hydrogen peroxide (R04893, EC 1.4.3.4). Catalysed by monoamine oxidase: UZ73_06080.
L-Glutamate 5-semialdehyde <=> L-Glutamate. L-Glutamate 5-semialdehyde + NAD+ + H2O <=> L-Glutamate + NADH + H+ (R00245, EC 1.2.1.88). Catalysed by RHH-type transcriptional regulator, proline utilization regulon repressor / proline dehydrogenase / delta 1-pyrroline-5-carboxylate dehydrogenase: putA.
sn-Glycerol 3-phosphate <=> Glycerone phosphate. sn-Glycerol 3-phosphate + NAD+ <=> Glycerone phosphate + NADH + H+ (R00842, EC 1.1.1.94). Catalysed by glycerol-3-phosphate dehydrogenase (NAD(P)+): UZ73_13030.
sn-Glycerol 3-phosphate <=> Glycerone phosphate. sn-Glycerol 3-phosphate + NADP+ <=> Glycerone phosphate + NADPH + H+ (R00844, EC 1.1.1.94). Catalysed by glycerol-3-phosphate dehydrogenase (NAD(P)+): UZ73_13030.
sn-Glycerol 3-phosphate <=> Glycerol. ATP + Glycerol <=> ADP + sn-Glycerol 3-phosphate (R00847, EC 2.7.1.30). Catalysed by glycerol kinase: glpK (UZ73_15380).
sn-Glycerol 3-phosphate <=> Glycerone phosphate. sn-Glycerol 3-phosphate + FAD <=> Glycerone phosphate + FADH2 (R00848, EC 1.1.5.3). Catalysed by glycerol-3-phosphate dehydrogenase: UZ73_15385.
sn-Glycerol 3-phosphate <=> 1-Acyl-sn-glycerol 3-phosphate. Acyl phosphate + sn-Glycerol 3-phosphate <=> 1-Acyl-sn-glycerol 3-phosphate + Orthophosphate (R12241, EC 2.3.1.275). Catalysed by acyl phosphate:glycerol-3-phosphate acyltransferase: UZ73_00830.
1,2-Diacyl-sn-glycerol <=> Phosphatidate. ATP + 1,2-Diacyl-sn-glycerol <=> ADP + Phosphatidate (R02240, EC 2.7.1.107). Catalysed by diacylglycerol kinase (ATP): UZ73_14895.
CDP-diacylglycerol <=> Phosphatidylglycerophosphate. CDP-diacylglycerol + sn-Glycerol 3-phosphate <=> CMP + Phosphatidylglycerophosphate (R01801, EC 2.7.8.5). Catalysed by CDP-diacylglycerol---glycerol-3-phosphate 3-phosphatidyltransferase: UZ73_02205.
Phosphatidylglycerophosphate <=> Phosphatidylglycerol. Phosphatidylglycerophosphate + H2O <=> Phosphatidylglycerol + Orthophosphate (R02029, EC 3.1.3.27). Catalysed by phosphatidylglycerophosphatase A: UZ73_14865.
Cardiolipin <=> Phosphatidylglycerol. 2 Phosphatidylglycerol <=> Cardiolipin + Glycerol (R07390, EC 2.7.8.-). Catalysed by cardiolipin synthase A/B: UZ73_06015, UZ73_07645, UZ73_11665.
Cardiolipin <=> Phosphatidylglycerol. Phosphatidylglycerol + Phosphatidylethanolamine <=> Cardiolipin + Ethanolamine (R11062, EC 2.7.8.-). Catalysed by cardiolipin synthase C: UZ73_14655.
D-Glucose 6-phosphate <=> D-Fructose 6-phosphate (R00771, EC 5.3.1.9). Catalysed by glucose-6-phosphate isomerase: UZ73_12415.
D-Ornithine <=> 5-Amino-2-oxopentanoic acid. D-Ornithine + 2-Oxo acid <=> 5-Amino-2-oxopentanoic acid + D-Amino acid (R02459, EC 2.6.1.21). Catalysed by D-alanine transaminase: UZ73_09410.
Glutathione <=> Cys-Gly. Glutathione + H2O <=> Cys-Gly + L-Glutamate (R00494, EC 3.4.19.13). Catalysed by gamma-glutamyltranspeptidase / glutathione hydrolase: UZ73_05900, UZ73_06885, UZ73_11430.
Cys-Gly <=> Glycine + L-Cysteine. Cys-Gly + H2O <=> L-Cysteine + Glycine (R00899, EC 3.4.11.1, 3.4.11.2). Catalysed by leucyl aminopeptidase: UZ73_03240; aminopeptidase N: UZ73_02890.
Glutathione <=> (5-L-Glutamyl)-L-amino acid. Glutathione + L-Amino acid <=> Cys-Gly + (5-L-Glutamyl)-L-amino acid (R01262, EC 2.3.2.2). Catalysed by gamma-glutamyltranspeptidase / glutathione hydrolase: UZ73_05900, UZ73_06885, UZ73_11430.
Glutathione <=> R-S-Glutathione. RX + Glutathione <=> Halide + R-S-Glutathione (R03522, EC 2.5.1.18). Catalysed by glutathione S-transferase: UZ73_02555, UZ73_10440, UZ73_12505, UZ73_14410, UZ73_17385, UZ73_18700.
R-S-Glutathione <=> R-S-Cysteinylglycine. R-S-Glutathione + H2O <=> R-S-Cysteinylglycine + L-Glutamate (R03916, EC 2.3.2.2). Catalysed by gamma-glutamyltranspeptidase / glutathione hydrolase: UZ73_05900, UZ73_06885, UZ73_11430.
R-S-Cysteinylglycine <=> S-Substituted L-cysteine. R-S-Cysteinylglycine + H2O <=> S-Substituted L-cysteine + Glycine (R04951, EC 3.4.11.1, 3.4.11.2). Catalysed by leucyl aminopeptidase: UZ73_03240; aminopeptidase N: UZ73_02890.

The pathway described above: Metabolic pathways - Alcaligenes faecalis ZD02
KEGG pathway afa01100
